Nicotinate and nicotinamide metabolism in Chlamydomonas reinhardtii
Subsystem of Model Exported from COBRA Toolbox (arendma/COMMIT), a genome-scale metabolic model of Chlamydomonas reinhardtii. It holds 20 reactions and 24 genes.

1. ATP:nicotinamide-nucleotide adenylyltransferase, nucleus
   ATP + H+ + Nicotinate D-ribonucleotide ⇌ Deamino-NAD+ + Diphosphate  (nucleus)
   Genes: Cre14.g626950.t1.1

2. ATP:nicotinamide-nucleotide adenylyltransferase, nucleus, EC 2.7.7.1, 2.7.7.18
   ATP + 2 H+ + Nicotinamide mononucleotide ⇌ NAD+ + Diphosphate  (nucleus)
   Genes: Cre14.g626950.t1.1

3. NADPH:NAD+ oxidoreductase, EC 1.6.1.1, 1.6.1.2, 1.6.1.3
   NAD+ + NADPH ⇌ NADH + NADP+  (mitochondria)
   Genes: Cre01.g054500.t1.2

4. ATP:NAD+ 2'-phosphotransferase
   ATP + NAD+ → ADP + H+ + NADP+  (cytosol)
   Genes: Cre12.g560600.t1.1 or Cre07.g322950.t1.2 or Cre10.g431650.t1.2

5. deamido-NAD+:L-glutamine amido-ligase (AMP-forming), chloroplast, EC 6.3.5.1
   ATP + Deamino-NAD+ + L-Glutamine + H2O → AMP + L-Glutamate + 2 H+ + NAD+ + Diphosphate  (chloroplast)
   Genes: Cre10.g435250.t1.1

6. NADP+ 2'-phosphohydrolase
   NAD+ + Phosphate → H2O + NADP+  (cytosol)

7. NAD+ phosphohydrolase, EC 3.6.1.22, 3.6.1.9
   H2O + NAD+ → AMP + 3 H+ + Nicotinamide mononucleotide  (cytosol)
   Genes: Cre03.g184400.t1.2

8. ATP:nicotinamide-nucleotide adenylyltransferase, EC 2.7.7.1, 2.7.7.18
   ATP + 2 H+ + Nicotinamide mononucleotide ⇌ NAD+ + Diphosphate  (cytosol)
   Genes: Cre14.g626950.t1.1

9. nicotinamide phosphoribosyltransferase, EC 2.4.2.12
   Nicotinamide mononucleotide + Diphosphate ⇌ Nicotinamide + 5-Phospho-alpha-D-ribose 1-diphosphate  (cytosol)
   Genes: Cre03.g188800.t1.1

10. nicotinamide amidohydrolase
   H2O + Nicotinamide → Nicotinate + Ammonium  (cytosol)
   Genes: Cre10.g448500.t1.1 or Cre02.g081350.t1.1

11. nicotinamide ribonucleotide phosphohydrolase
   H2O + Nicotinamide mononucleotide → Phosphate + N-Ribosylnicotinamide  (cytosol)
   Genes: Cre03.g180450.t1.2 or Cre03.g180550.t1.2 or Cre03.g180600.t1.1

12. L-aspartate:oxygen oxidoreductase
   L-Aspartate + O2 → H+ + Hydrogen peroxide + Iminoaspartate  (mitochondria)
   Genes: Cre12.g528450.t1.2

13. quinolinate synthase, EC 2.5.1.72
   Dihydroxyacetone phosphate + Iminoaspartate → 2 H2O + Phosphate + Quinolinate  (mitochondria)
   Genes: Cre06.g251450.t1.1

14. nicotinate-nucleotide diphosphorylase (carboxylating), EC 2.4.2.19
   2 H+ + 5-Phospho-alpha-D-ribose 1-diphosphate + Quinolinate → CO2 + Nicotinate D-ribonucleotide + Diphosphate  (mitochondria)
   Genes: Cre02.g141200.t1.2

15. ATP:nicotinamide-nucleotide adenylyltransferase
   ATP + H+ + Nicotinate D-ribonucleotide ⇌ Deamino-NAD+ + Diphosphate  (cytosol)
   Genes: Cre14.g626950.t1.1

16. deamido-NAD+:L-glutamine amido-ligase (AMP-forming)
   ATP + Deamino-NAD+ + L-Glutamine + H2O → AMP + L-Glutamate + H+ + NAD+ + Diphosphate  (cytosol)
   Genes: Cre10.g435250.t1.1

17. deamino-NAD+ nucleotidohydrolase
   Deamino-NAD+ + H2O → AMP + 2 H+ + Nicotinate D-ribonucleotide  (cytosol)
   Genes: Cre16.g658075.t1.1 or Cre03.g189450.t1.2 or Cre03.g189500.t1.2 or Cre08.g367800.t1.2 or Cre06.g285200.t1.1 or Cre08.g373550.t1.2 or Cre02.g106500.t1.2 or Cre03.g184400.t1.2 or Cre09.g396900.t1.2

18. nicotinate D-ribonucleotide phosphohydrolase
   H2O + Nicotinate D-ribonucleotide ⇌ Nicotinate D-ribonucleoside + Phosphate  (cytosol)
   Genes: Cre03.g180450.t1.2 or Cre03.g180550.t1.2 or Cre03.g180600.t1.1

19. nicotinate D-ribonucleotide synthase (ATP)
   ATP + Nicotinate D-ribonucleoside → ADP + H+ + Nicotinate D-ribonucleotide  (cytosol)

20. deamido-NAD+:ammonia ligase (AMP-forming), EC 6.3.1.5, 6.3.5.1
   ATP + Deamino-NAD+ + Ammonium → AMP + H+ + NAD+ + Diphosphate  (cytosol)
   Genes: Cre10.g435250.t1.1